Vitamin B6 metabolism in Sandaracinus amylolyticus
Subsystem of KBase model GCF_000737325.1, a genome-scale metabolic model of Sandaracinus amylolyticus. It holds 8 reactions and 6 genes.
The model file names no subsystems; reactions are grouped by the subsystem or pathway that their identifiers have in BiGG, VMH, KEGG or MetaCyc, so a group may be only a fragment of its pathway.

1. pyridoxine 5'-phosphate synthase (rxn04070_c0), EC 2.6.99.2
   1-deoxy-D-xylulose5-phosphate + 3-Amino-2-oxopropyl phosphate -> 2 H2O + Phosphate + H+ + Pyridoxine phosphate  (cytosol)
   Genes: DB32_RS18440

2. Pyridoxine 5-phosphate:oxygen oxidoreductase (deaminating) (rxn00209_c0), EC 1.4.3.5
   O2 + Pyridoxine phosphate -> Pyridoxal phosphate + H2O2  (cytosol)
   Genes: DB32_RS28565

3. D-erythrose 4-phosphate:NAD+ oxidoreductase (rxn01331_c0), EC 1.2.1.72
   H2O + NAD + D-Erythrose4-phosphate -> NADH + 2 H+ + 4-Phosphoerythronate  (cytosol)
   Genes: DB32_RS19540

4. Pyridoxamine-5'-phosphate:oxygen oxidoreductase (deaminating) (rxn00208_c0), EC 1.4.3.5
   H2O + O2 + Pyridoxamine phosphate -> NH3 + Pyridoxal phosphate + H2O2  (cytosol)
   Genes: DB32_RS28565

5. NAD-dependent threonine 4-phosphate dehydrogenase (rxn03951_c0), EC 1.1.1.262
   NAD + 4-(Phosphonooxy)-threonine <-> NADH + H+ + 2-Amino-3-oxo-4-phosphonooxybutyrate  (cytosol)
   Genes: DB32_RS17085

6. O-Phospho-4-hydroxy-L-threonine phospho-lyase (adding water) (rxn03446_c0), EC 4.2.3.1
   H2O + 4-(Phosphonooxy)-threonine -> Phosphate + 4-Hydroxy-L-threonine  (cytosol)
   Genes: DB32_RS18695

7. O-Phospho-4-hydroxy-L-threonine:2-oxoglutarate aminotransferase (rxn03445_c0), EC 2.6.1.52
   2-Oxoglutarate + 4-(Phosphonooxy)-threonine <-> L-Glutamate + 2-Oxo-3-hydroxy-4-phosphobutanoate  (cytosol)
   Genes: DB32_RS42425

8. Pyridoxal 5-phosphate synthase (rxn05144_c0)
   L-Glutamine + Glyceraldehyde3-phosphate + D-Ribulose5-phosphate -> 3 H2O + Phosphate + Pyridoxal phosphate + L-Glutamate + H+  (cytosol)

Genes: DB32_RS18440, DB32_RS19540, DB32_RS28565, DB32_RS17085, DB32_RS18695, DB32_RS42425